1505 (RamanLab/minRerouting): Pentose Phosphate Pathway
Organism: Escherichia coli str. K-12 substr. MG1655
12 reactions and 14 genes.

- NADP+ + D-Glucose 6-phosphate <=> H+ + 6-phospho-D-glucono-1,5-lactone + NADPH in the cytosol. Glucose 6-phosphate dehydrogenase (EC 1.1.1.363, 1.1.1.49), encoded by zwf.
- H2O + 6-phospho-D-glucono-1,5-lactone => H+ + 6-Phospho-D-gluconate in the cytosol. 6-phosphogluconolactonase (EC 3.1.1.31), encoded by pgl.
- 6-Phospho-D-gluconate => H2O + 2-Dehydro-3-deoxy-D-gluconate 6-phosphate in the cytosol. 6-phosphogluconate dehydratase (EC 4.2.1.12), encoded by edd.
- 2-Dehydro-3-deoxy-D-gluconate 6-phosphate => Glyceraldehyde 3-phosphate + Pyruvate in the cytosol. 2-dehydro-3-deoxy-phosphogluconate aldolase (EC 4.1.2.14, 4.1.2.55), encoded by eda.
- Glyceraldehyde 3-phosphate + Sedoheptulose 7-phosphate <=> D-Erythrose 4-phosphate + D-Fructose 6-phosphate in the cytosol. Transaldolase (EC 2.2.1.2), encoded by talB or talA.
- Sedoheptulose 1,7-bisphosphate <=> Dihydroxyacetone phosphate + D-Erythrose 4-phosphate in the cytosol. Sedoheptulose 1,7-bisphosphate D-glyceraldehyde-3-phosphate-lyase (EC 4.1.2, 4.1.2.13), encoded by fbaA.
- D-Xylulose 5-phosphate + D-Erythrose 4-phosphate <=> Glyceraldehyde 3-phosphate + D-Fructose 6-phosphate in the cytosol. Transketolase (EC 2.2.1.1), encoded by tktA or tktB.
- Alpha-D-Ribose 5-phosphate + D-Xylulose 5-phosphate <=> Glyceraldehyde 3-phosphate + Sedoheptulose 7-phosphate in the cytosol. Transketolase (EC 2.2.1.1), encoded by tktA or tktB.
- ATP + Sedoheptulose 7-phosphate => H+ + ADP + Sedoheptulose 1,7-bisphosphate in the cytosol. Phosphofructokinase (s7p) (EC 2.7.1, 2.7.1.11), encoded by pfkA.
- 6-Phospho-D-gluconate + NADP+ => D-Ribulose 5-phosphate + NADPH + CO2 in the cytosol. Phosphogluconate dehydrogenase (EC 1.1.1.351, 1.1.1.44), encoded by gnd.
- D-Ribulose 5-phosphate <=> D-Xylulose 5-phosphate in the cytosol. Ribulose 5-phosphate 3-epimerase (EC 5.1.3.1), encoded by rpe.
- Alpha-D-Ribose 5-phosphate <=> D-Ribulose 5-phosphate in the cytosol. Ribose-5-phosphate isomerase (EC 5.3.1.6), encoded by rpiA or rpiB.